A KEGG organism pathway
Organism: Marivivens sp. LCG002 (Prokaryotes > Bacteria > Alphaproteobacteria > Marivivens)
The steps and any description are KEGG's general ones. This genome's genes are matched to them by orthology.

## Reaction sequence 1
1) D-Fructose 6-phosphate => D-Glucosamine 6-phosphate. L-Glutamine + D-Fructose 6-phosphate <=> L-Glutamate + D-Glucosamine 6-phosphate (R00768, EC 2.6.1.16). Catalysed by glutamine---fructose-6-phosphate transaminase (isomerizing): glmS (QQG91_04400).
2) D-Glucosamine 6-phosphate => alpha-D-Glucosamine 1-phosphate. alpha-D-Glucosamine 1-phosphate <=> D-Glucosamine 6-phosphate (R02060, EC 5.4.2.10). Catalysed by phosphoglucosamine mutase: glmM (QQG91_09385).
3) alpha-D-Glucosamine 1-phosphate => N-Acetyl-alpha-D-glucosamine 1-phosphate. Acetyl-CoA + alpha-D-Glucosamine 1-phosphate <=> CoA + N-Acetyl-alpha-D-glucosamine 1-phosphate (R05332, EC 2.3.1.157). Catalysed by bifunctional UDP-N-acetylglucosamine pyrophosphorylase / glucosamine-1-phosphate N-acetyltransferase: glmU (QQG91_04405).
4) N-Acetyl-alpha-D-glucosamine 1-phosphate => UDP-N-acetyl-alpha-D-glucosamine. UTP + N-Acetyl-alpha-D-glucosamine 1-phosphate <=> Diphosphate + UDP-N-acetyl-alpha-D-glucosamine (R00416, EC 2.7.7.23). Catalysed by bifunctional UDP-N-acetylglucosamine pyrophosphorylase / glucosamine-1-phosphate N-acetyltransferase: glmU.
5) UDP-N-acetyl-alpha-D-glucosamine => UDP-N-acetyl-3-(1-carboxyvinyl)-D-glucosamine. Phosphoenolpyruvate + UDP-N-acetyl-alpha-D-glucosamine <=> UDP-N-acetyl-3-(1-carboxyvinyl)-D-glucosamine + Orthophosphate (R00660, EC 2.5.1.7). Catalysed by UDP-N-acetylglucosamine 1-carboxyvinyltransferase: murA (QQG91_01415).
6) UDP-N-acetyl-3-(1-carboxyvinyl)-D-glucosamine => UDP-N-acetylmuramate. UDP-N-acetylmuramate + NAD+ <=> UDP-N-acetyl-3-(1-carboxyvinyl)-D-glucosamine + NADH + H+ (R03191, EC 1.3.1.98). Catalysed by UDP-N-acetylmuramate dehydrogenase: murB (QQG91_04200). Alternatively: UDP-N-acetylmuramate + NADP+ <=> UDP-N-acetyl-3-(1-carboxyvinyl)-D-glucosamine + NADPH + H+ (R03192, EC 1.3.1.98). Catalysed by UDP-N-acetylmuramate dehydrogenase: murB.

## Reaction sequence 2
1) alpha-D-Glucose => alpha-D-Glucose 6-phosphate. ATP + alpha-D-Glucose <=> ADP + alpha-D-Glucose 6-phosphate (R01786, EC 2.7.1.2). Catalysed by glucokinase: QQG91_06090.
2) alpha-D-Glucose 6-phosphate => D-Glucose 1-phosphate. D-Glucose 1-phosphate <=> alpha-D-Glucose 6-phosphate (R00959, EC 5.4.2.2). Catalysed by phosphoglucomutase: QQG91_08270.
3) D-Glucose 1-phosphate => UDP-glucose. UTP + D-Glucose 1-phosphate <=> Diphosphate + UDP-glucose (R00289, EC 2.7.7.9). Catalysed by UTP--glucose-1-phosphate uridylyltransferase: galU (QQG91_13915).

## Reaction sequence 3
1) D-Fructose 6-phosphate <=> D-Mannose 6-phosphate. D-Mannose 6-phosphate <=> D-Fructose 6-phosphate (R00772, EC 5.3.1.8). Catalysed by mannose-1-phosphate guanylyltransferase / mannose-6-phosphate isomerase: QQG91_08610.
2) D-Mannose 6-phosphate <=> D-Mannose 1-phosphate (R01818, EC 5.4.2.8). Catalysed by phosphomannomutase: QQG91_11295.
3) D-Mannose 1-phosphate => GDP-mannose. GTP + D-Mannose 1-phosphate <=> Diphosphate + GDP-mannose (R00885, EC 2.7.7.13). Catalysed by mannose-1-phosphate guanylyltransferase / mannose-6-phosphate isomerase: QQG91_08610.

## Reaction sequence 4
1) GDP-mannose => GDP-4-dehydro-6-deoxy-D-mannose. GDP-mannose <=> GDP-4-dehydro-6-deoxy-D-mannose + H2O (R00888, EC 4.2.1.47). Catalysed by GDPmannose 4,6-dehydratase: gmd (QQG91_08620).
2) GDP-4-dehydro-6-deoxy-D-mannose => GDP-L-fucose. GDP-L-fucose + NADP+ <=> GDP-4-dehydro-6-deoxy-D-mannose + NADPH + H+ (R05692, EC 1.1.1.271). Catalysed by GDP-L-fucose synthase: QQG91_08625.

## Reaction sequence 5
1) UDP-glucose => UDP-glucuronate. UDP-glucose + H2O + 2 NAD+ <=> UDP-glucuronate + 2 NADH + 2 H+ (R00286, EC 1.1.1.22). Catalysed by UDPglucose 6-dehydrogenase: QQG91_03055.
2) UDP-glucuronate <=> UDP-D-galacturonate (R01385, EC 5.1.3.6). Catalysed by UDP-glucuronate 4-epimerase: QQG91_03050.

## Reaction sequence 6
1) UDP-glucose <=> UDP-alpha-D-galactose (R00291, EC 5.1.3.2). Catalysed by UDP-glucose 4-epimerase: galE (QQG91_13910).
2) UDP-alpha-D-galactose <=> UDP-alpha-D-galactofuranose (R00505, EC 5.4.99.9). Catalysed by UDP-galactopyranose mutase: QQG91_14580.

## Reaction sequence 7 (genes listed for only part of it)
1) UDP-N-acetyl-alpha-D-glucosamine => UDP-N-acetyl-2-amino-2-deoxy-D-glucuronate. UDP-N-acetyl-alpha-D-glucosamine + 2 NAD+ + H2O <=> UDP-N-acetyl-2-amino-2-deoxy-D-glucuronate + 2 NADH + 2 H+ (R00421, EC 1.1.1.136). Catalysed by UDP-N-acetyl-D-glucosamine dehydrogenase: QQG91_02890.
2) UDP-N-acetyl-2-amino-2-deoxy-D-glucuronate => UDP-2-acetamido-2-deoxy-alpha-D-ribo-hex-3-uluronate. UDP-N-acetyl-2-amino-2-deoxy-D-glucuronate + NAD+ <=> UDP-2-acetamido-2-deoxy-alpha-D-ribo-hex-3-uluronate + NADH + H+ (R10140, EC 1.1.1.335). Catalysed by UDP-N-acetyl-2-amino-2-deoxyglucuronate dehydrogenase: QQG91_02895.
3) UDP-2-acetamido-2-deoxy-alpha-D-ribo-hex-3-uluronate => UDP-2-acetamido-3-amino-2,3-dideoxy-alpha-D-glucuronate. UDP-2-acetamido-2-deoxy-alpha-D-ribo-hex-3-uluronate + L-Glutamate <=> UDP-2-acetamido-3-amino-2,3-dideoxy-alpha-D-glucuronate + 2-Oxoglutarate (R10141, EC 2.6.1.98). Catalysed by UDP-2-acetamido-2-deoxy-ribo-hexuluronate aminotransferase: QQG91_02905.
4) UDP-2-acetamido-3-amino-2,3-dideoxy-alpha-D-glucuronate => UDP-2,3-diacetamido-2,3-dideoxy-alpha-D-glucuronate. Acetyl-CoA + UDP-2-acetamido-3-amino-2,3-dideoxy-alpha-D-glucuronate <=> CoA + UDP-2,3-diacetamido-2,3-dideoxy-alpha-D-glucuronate (R10100, EC 2.3.1.201). Catalysed by UDP-2-acetamido-3-amino-2,3-dideoxy-glucuronate N-acetyltransferase: QQG91_02900.
5) UDP-2,3-diacetamido-2,3-dideoxy-alpha-D-glucuronate => UDP-2,3-diacetamido-2,3-dideoxy-alpha-D-mannuronate. Reaction R09600. No gene is listed for this step.

## Reaction sequence 8 (genes listed for only part of it)
1) 1,6-Anhydro-N-acetyl-beta-muramate => N-Acetylmuramic acid 6-phosphate. ATP + 1,6-Anhydro-N-acetyl-beta-muramate + H2O <=> ADP + N-Acetylmuramic acid 6-phosphate (R12755, EC 2.7.1.170). Catalysed by anhydro-N-acetylmuramic acid kinase: QQG91_05920.
2) N-Acetylmuramic acid 6-phosphate => N-Acetylmuramate. Reaction R11785. No gene is listed for this step.
3) N-Acetylmuramate => N-Acetylmuramic acid alpha-1-phosphate. N-Acetylmuramate + ATP <=> N-Acetylmuramic acid alpha-1-phosphate + ADP (R11024, EC 2.7.1.221). Catalysed by N-acetylmuramate 1-kinase: QQG91_14250.
4) N-Acetylmuramic acid alpha-1-phosphate => UDP-N-acetylmuramate. N-Acetylmuramic acid alpha-1-phosphate + UTP <=> UDP-N-acetylmuramate + Diphosphate (R11025, EC 2.7.7.99). Catalysed by N-acetyl-alpha-D-muramate 1-phosphate uridylyltransferase: QQG91_14245.

## Further reactions
- UDP-N-acetyl-alpha-D-glucosamine => UDP-2-acetamido-4-dehydro-2,6-dideoxyglucose. UDP-N-acetyl-alpha-D-glucosamine <=> UDP-2-acetamido-4-dehydro-2,6-dideoxyglucose + H2O (R10266, EC 4.2.1.135). Catalysed by UDP-N-acetylglucosamine 4,6-dehydratase: QQG91_02965.
- 3-Deoxy-D-manno-octulosonate => CMP-3-deoxy-D-manno-octulosonate. CTP + 3-Deoxy-D-manno-octulosonate <=> Diphosphate + CMP-3-deoxy-D-manno-octulosonate (R03351, EC 2.7.7.38). Catalysed by 3-deoxy-manno-octulosonate cytidylyltransferase (CMP-KDO synthetase): QQG91_02670.
- dTDP-3-oxo-4,6-dideoxy-D-glucose => dTDP-3-amino-3,4,6-trideoxy-D-glucose. dTDP-3-oxo-4,6-dideoxy-D-glucose + L-Glutamate <=> dTDP-3-amino-3,4,6-trideoxy-D-glucose + 2-Oxoglutarate (R06426, EC 2.6.1.106). Catalysed by dTDP-3-amino-3,4,6-trideoxy-alpha-D-glucose transaminase: QQG91_02920.
- D-Glucose 1-phosphate => ADP-glucose. ATP + D-Glucose 1-phosphate <=> Diphosphate + ADP-glucose (R00948, EC 2.7.7.27). Catalysed by glucose-1-phosphate adenylyltransferase: glgC (QQG91_08255).
- alpha-D-Glucose 6-phosphate <=> D-Fructose 6-phosphate (R13199, EC 5.3.1.9). Catalysed by glucose-6-phosphate isomerase: pgi (QQG91_06005).
- UDP-glucose => UDP-6-sulfoquinovose. UDP-glucose + Sulfite <=> UDP-6-sulfoquinovose + H2O (R05775, EC 3.13.1.1). Catalysed by UDP-sulfoquinovose synthase: QQG91_05705.
- UDP-L-arabinose <=> UDP-L-arabinofuranose (R09009, EC 5.4.99.9). Catalysed by UDP-galactopyranose mutase: QQG91_14580.
- N-Acetyl-D-glucosamine => N-Acetyl-alpha-D-glucosamine 1-phosphate. N-Acetyl-D-glucosamine + ATP <=> N-Acetyl-alpha-D-glucosamine 1-phosphate + ADP (R08968, EC 2.7.1.162, 2.7.1.-). Catalysed by N-acetylmuramate 1-kinase: QQG91_14250.
- D-Fructose => D-Fructose 6-phosphate. ATP + D-Fructose <=> ADP + D-Fructose 6-phosphate (R00760, EC 2.7.1.4). Catalysed by fructokinase: QQG91_03440.

Name of this pathway: Biosynthesis of nucleotide sugars - Marivivens sp. LCG002
KEGG pathway malc01250
Class: Pathway map

## Modules complete in this genome
- UDP-Glc biosynthesis, Glc => UDP-Glc (M00549)
- UDP-GlcNAc biosynthesis, prokaryotes, Fru-6P => UDP-GlcNAc (M00909)
- UDP-MurNAc biosynthesis, Fru-6P => UDP-MurNAc (M00995)
- GDP-L-Fuc biosynthesis, GDP-Man => GDP-L-Fuc (M01016)
- UDP-GlcA/GalA biosynthesis, UDP-Glc => UDP-GlcA => UDP-GalA (M00999)
- UDP-Galf biosynthesis, UDP-Glc => UDP-Galf (M01004)
- GDP-Man biosynthesis, Fru-6P => GDP-Man (M01000)
